Pentose phosphate pathway in Pantoea dispersa
Subsystem of Pantoea.dispersa_11_model (LanCong07/maize), a genome-scale metabolic model of Pantoea dispersa. It holds 6 reactions.
The model file names no subsystems; reactions are grouped by the subsystem or pathway that their identifiers have in BiGG, VMH, KEGG or MetaCyc, so a group may be only a fragment of its pathway.

reaction | equation | compartment | EC | gene rule | PMID
2-dehydro-3-deoxy-phosphogluconate aldolase | 2-Dehydro-3-deoxy-D-gluconate 6-phosphate => Glyceraldehyde 3-phosphate + Pyruvate | cytosol | 4.1.2.14, 4.1.2.55 | - | -
Transaldolase | Glyceraldehyde 3-phosphate + Sedoheptulose 7-phosphate <=> D-Erythrose 4-phosphate + D-Fructose 6-phosphate | cytosol | 2.2.1.2 | - | -
Transketolase | D-Erythrose 4-phosphate + D-Xylulose 5-phosphate <=> D-Fructose 6-phosphate + Glyceraldehyde 3-phosphate | cytosol | 2.2.1.1 | - | -
Transketolase | Alpha-D-Ribose 5-phosphate + D-Xylulose 5-phosphate <=> Glyceraldehyde 3-phosphate + Sedoheptulose 7-phosphate | cytosol | 2.2.1.1 | - | -
Ribose-5-phosphate isomerase | Alpha-D-Ribose 5-phosphate <=> D-Ribulose 5-phosphate | cytosol | 5.3.1.6 | - | -
Ribulose 5-phosphate 3-epimerase | D-Ribulose 5-phosphate <=> D-Xylulose 5-phosphate | cytosol | 5.1.3.1 | - | -